A KEGG organism pathway
Organism: Corynebacterium rhinophilum (Prokaryotes > Bacteria > Actinomycetota > Corynebacterium)
Projected from a reference pathway through KEGG orthologs, so not all of it need apply to this organism.
Only part of this genome's gene assignments is listed here. (part 2 of 3)

[Reaction sequence 16 (genes listed for only part of it)]
(4) N-Acetyl-alpha-D-glucosamine 1-phosphate <=> UDP-N-acetyl-alpha-D-glucosamine. UTP + N-Acetyl-alpha-D-glucosamine 1-phosphate <=> Diphosphate + UDP-N-acetyl-alpha-D-glucosamine (R00416, EC 2.7.7.23). Catalysed by bifunctional UDP-N-acetylglucosamine pyrophosphorylase / glucosamine-1-phosphate N-acetyltransferase: glmU.
(5) UDP-N-acetyl-alpha-D-glucosamine <=> UDP-N-acetyl-3-(1-carboxyvinyl)-D-glucosamine. Phosphoenolpyruvate + UDP-N-acetyl-alpha-D-glucosamine <=> UDP-N-acetyl-3-(1-carboxyvinyl)-D-glucosamine + Orthophosphate (R00660, EC 2.5.1.7). Catalysed by UDP-N-acetylglucosamine 1-carboxyvinyltransferase: murA (QP973_010070).
(6) UDP-N-acetyl-3-(1-carboxyvinyl)-D-glucosamine <=> UDP-N-acetylmuramate. Reaction R03191 or R03192.

[Reaction sequence 17]
(1) 3-Phospho-D-glycerate <=> 3-Phosphonooxypyruvate. 3-Phospho-D-glycerate + NAD+ <=> 3-Phosphonooxypyruvate + NADH + H+ (R01513, EC 1.1.1.95). Catalysed by D-3-phosphoglycerate dehydrogenase / 2-oxoglutarate reductase: serA (QP973_005650).
(2) 3-Phosphonooxypyruvate <=> O-Phospho-L-serine. O-Phospho-L-serine + 2-Oxoglutarate <=> 3-Phosphonooxypyruvate + L-Glutamate (R04173, EC 2.6.1.52). Catalysed by phosphoserine aminotransferase: serC (QP973_003740).
(3) O-Phospho-L-serine <=> L-Serine. O-Phospho-L-serine + H2O <=> L-Serine + Orthophosphate (R00582, EC 3.1.3.3). Catalysed by phosphoserine phosphatase: serB (QP973_009925).

[Reaction sequence 18 (genes listed for only part of it)]
(1) Chorismate <=> Anthranilate. Chorismate + Ammonia <=> Anthranilate + Pyruvate + H2O (R00985, EC 4.1.3.27). Catalysed by anthranilate synthase component I: QP973_012080. Alternatively: Chorismate + L-Glutamine <=> Anthranilate + Pyruvate + L-Glutamate (R00986, EC 4.1.3.27). Catalysed by anthranilate synthase component I: QP973_012080.
(2) Anthranilate <=> N-(5-Phospho-D-ribosyl)anthranilate. Reaction R01073.
(3) N-(5-Phospho-D-ribosyl)anthranilate <=> 1-(2-Carboxyphenylamino)-1-deoxy-D-ribulose 5-phosphate. Reaction R03509.
(4) 1-(2-Carboxyphenylamino)-1-deoxy-D-ribulose 5-phosphate <=> Indoleglycerol phosphate. Reaction R03508.
(5) Indoleglycerol phosphate <=> L-Tryptophan. L-Serine + Indoleglycerol phosphate <=> L-Tryptophan + D-Glyceraldehyde 3-phosphate + H2O (R02722, EC 4.2.1.20). Catalysed by tryptophan synthase alpha chain: trpA (QP973_012105).

[Reaction sequence 19]
(1) Dimethylallyl diphosphate + Isopentenyl diphosphate <=> Geranyl diphosphate. Dimethylallyl diphosphate + Isopentenyl diphosphate <=> Diphosphate + Geranyl diphosphate (R01658, EC 2.5.1.1). Catalysed by geranylgeranyl diphosphate synthase, type I: QP973_008400.
(2) Geranyl diphosphate + Isopentenyl diphosphate <=> trans,trans-Farnesyl diphosphate. Geranyl diphosphate + Isopentenyl diphosphate <=> Diphosphate + trans,trans-Farnesyl diphosphate (R02003, EC 2.5.1.10). Catalysed by geranylgeranyl diphosphate synthase, type I: QP973_008400.
(3) trans,trans-Farnesyl diphosphate + Isopentenyl diphosphate <=> Geranylgeranyl diphosphate. trans,trans-Farnesyl diphosphate + Isopentenyl diphosphate <=> Diphosphate + Geranylgeranyl diphosphate (R02061, EC 2.5.1.29). Catalysed by geranylgeranyl diphosphate synthase, type I: QP973_008400.

[Reaction sequence 20 (genes listed for only part of it)]
(1) L-Glutamate <=> N-Acetyl-L-glutamate. Acetyl-CoA + L-Glutamate <=> CoA + N-Acetyl-L-glutamate (R00259, EC 2.3.1.1). Catalysed by N-acetylglutamate synthase: QP973_010820.
(2) N-Acetyl-L-glutamate <=> N-Acetyl-L-glutamate 5-phosphate. ATP + N-Acetyl-L-glutamate <=> ADP + N-Acetyl-L-glutamate 5-phosphate (R02649, EC 2.7.2.8). Catalysed by acetylglutamate kinase: argB (QP973_005985).
(3) N-Acetyl-L-glutamate 5-phosphate <=> N-Acetyl-L-glutamate 5-semialdehyde. N-Acetyl-L-glutamate 5-semialdehyde + Orthophosphate + NADP+ <=> N-Acetyl-L-glutamate 5-phosphate + NADPH + H+ (R03443, EC 1.2.1.38). Catalysed by N-acetyl-gamma-glutamyl-phosphate reductase: argC (QP973_005975).
(4) N-Acetyl-L-glutamate 5-semialdehyde <=> N-Acetylornithine. Reaction R02283.
(5) N-Acetylornithine <=> L-Ornithine. Reaction R00669 or R02282.

[Reaction sequence 21 (genes listed for only part of it)]
(1) Pantothenate <=> D-4'-Phosphopantothenate. ATP + Pantothenate <=> ADP + D-4'-Phosphopantothenate (R03018, EC 2.7.1.33). Catalysed by type I pantothenate kinase: coaA (QP973_004650).
(2) D-4'-Phosphopantothenate <=> (R)-4'-Phosphopantothenoyl-L-cysteine. Reaction R04230 or R04231.
(3) (R)-4'-Phosphopantothenoyl-L-cysteine <=> Pantetheine 4'-phosphate. Reaction R03269.
(4) Pantetheine 4'-phosphate <=> Dephospho-CoA. ATP + Pantetheine 4'-phosphate <=> Diphosphate + Dephospho-CoA (R03035, EC 2.7.7.3). Catalysed by pantetheine-phosphate adenylyltransferase: coaD (QP973_005820).
(5) Dephospho-CoA <=> CoA. ATP + Dephospho-CoA <=> ADP + CoA (R00130, EC 2.7.1.24). Catalysed by dephospho-CoA kinase: coaE (QP973_005890).

[Reaction sequence 22 (genes listed for only part of it)]
(1) 3-Methyl-2-oxobutanoic acid + Acetyl-CoA <=> alpha-Isopropylmalate. alpha-Isopropylmalate + CoA <=> Acetyl-CoA + 3-Methyl-2-oxobutanoic acid + H2O (R01213, EC 2.3.3.13). Catalysed by 2-isopropylmalate synthase: leuA (QP973_001175).
(2) alpha-Isopropylmalate => (2R,3S)-3-Isopropylmalate. alpha-Isopropylmalate <=> 2-Isopropylmaleate + H2O (R03968, EC 4.2.1.33). Catalysed by 3-isopropylmalate/(R)-2-methylmalate dehydratase large subunit: leuC (QP973_005755); 3-isopropylmalate/(R)-2-methylmalate dehydratase small subunit: leuD (QP973_005760). Then: (2R,3S)-3-Isopropylmalate <=> 2-Isopropylmaleate + H2O (R04001, EC 4.2.1.33). Catalysed by 3-isopropylmalate/(R)-2-methylmalate dehydratase large subunit: leuC; 3-isopropylmalate/(R)-2-methylmalate dehydratase small subunit: leuD.
(3) (2R,3S)-3-Isopropylmalate <=> 4-Methyl-2-oxopentanoate. Reaction R04426 then R01652.

[Reaction sequence 23 (genes listed for only part of it)]
(1) D-Glucose 1-phosphate <=> dTDP-glucose. Reaction R02328.
(2) dTDP-glucose <=> dTDP-4-oxo-6-deoxy-D-glucose. dTDP-glucose <=> dTDP-4-oxo-6-deoxy-D-glucose + H2O (R06513, EC 4.2.1.46). Catalysed by dTDP-glucose 4,6-dehydratase: rfbB (QP973_001425).
(3) dTDP-4-oxo-6-deoxy-D-glucose <=> dTDP-4-dehydro-beta-L-rhamnose (R06514, EC 5.1.3.13). Catalysed by dTDP-4-dehydrorhamnose 3,5-epimerase/reductase: rfbD (QP973_001420).
(4) dTDP-4-dehydro-beta-L-rhamnose <=> dTDP-L-rhamnose. dTDP-L-rhamnose + NADP+ <=> dTDP-4-dehydro-beta-L-rhamnose + NADPH + H+ (R02777, EC 1.1.1.133). Catalysed by dTDP-4-dehydrorhamnose 3,5-epimerase/reductase: rfbD.

[Reaction sequence 24]
(1) L-Serine <=> O-Acetyl-L-serine. L-Serine + Acetyl-CoA <=> O-Acetyl-L-serine + CoA (R00586, EC 2.3.1.30). Catalysed by serine O-acetyltransferase: epsC (QP973_010085).
(2) O-Acetyl-L-serine + Hydrogen sulfide <=> L-Cysteine. O-Acetyl-L-serine + Hydrogen sulfide <=> L-Cysteine + Acetate (R00897, EC 2.5.1.47). Catalysed by cysteine synthase: cysK (QP973_010080).

[Reaction sequence 25 (genes listed for only part of it)]
(1) IMP <=> N6-(1,2-Dicarboxyethyl)-AMP. Reaction R01135.
(2) N6-(1,2-Dicarboxyethyl)-AMP <=> AMP. N6-(1,2-Dicarboxyethyl)-AMP <=> Fumarate + AMP (R01083, EC 4.3.2.2). Catalysed by adenylosuccinate lyase: purB.
(3) AMP => ADP. Reaction R00127 or R00333.
(4) ADP <=> ATP. ATP + NDP <=> ADP + Nucleoside triphosphate (R00331, EC 2.7.4.6). Catalysed by nucleoside-diphosphate kinase: ndk.

[Reaction sequence 26 (genes listed for only part of it)]
(1) L-Glutamate <=> L-Glutamyl 5-phosphate. ATP + L-Glutamate <=> ADP + L-Glutamyl 5-phosphate (R00239, EC 2.7.2.11). Catalysed by glutamate 5-kinase: proB (QP973_009365).
(2) L-Glutamyl 5-phosphate <=> L-Glutamate 5-semialdehyde. Reaction R03313.
(3) L-Glutamate 5-semialdehyde <=> (S)-1-Pyrroline-5-carboxylate. L-Glutamate 5-semialdehyde <=> (S)-1-Pyrroline-5-carboxylate + H2O (R03314). Non-enzymatic.
(4) (S)-1-Pyrroline-5-carboxylate <=> L-Proline. L-Proline + NADP+ <=> (S)-1-Pyrroline-5-carboxylate + NADPH + H+ (R01251, EC 1.5.1.2). Catalysed by pyrroline-5-carboxylate reductase: proC (QP973_001595).

[Reaction sequence 27]
(1) Acetyl-CoA <=> Acetyl phosphate. Acetyl-CoA + Orthophosphate <=> CoA + Acetyl phosphate (R00230, EC 2.3.1.8). Catalysed by phosphate acetyltransferase: pta (QP973_010875).
(2) Acetyl phosphate <=> Acetate. ATP + Acetate <=> ADP + Acetyl phosphate (R00315, EC 2.7.2.1). Catalysed by acetate kinase: QP973_010870.

[Reaction sequence 28]
(1) UDP-glucose <=> UDP-alpha-D-galactose (R00291, EC 5.1.3.2). Catalysed by UDP-glucose 4-epimerase: galE (QP973_007415).
(2) UDP-alpha-D-galactose <=> UDP-alpha-D-galactofuranose (R00505, EC 5.4.99.9). Catalysed by UDP-galactopyranose mutase: glf (QP973_011590).

[Reaction sequence 29 (genes listed for only part of it)]
(1) L-Glutamate <=> L-Glutamyl-tRNA(Glu). tRNA(Glu) + L-Glutamate + ATP <=> L-Glutamyl-tRNA(Glu) + Diphosphate + AMP (R05578, EC 6.1.1.17). Catalysed by glutamyl-tRNA synthetase: gluQRS (QP973_000990), gltX (QP973_005715).
(2) L-Glutamyl-tRNA(Glu) <=> (S)-4-Amino-5-oxopentanoate. Reaction R04109.
(3) (S)-4-Amino-5-oxopentanoate <=> 5-Aminolevulinate. 5-Aminolevulinate <=> (S)-4-Amino-5-oxopentanoate (R02272, EC 5.4.3.8). Catalysed by glutamate-1-semialdehyde 2,1-aminomutase: hemL (QP973_001675).
(4) 5-Aminolevulinate <=> Porphobilinogen. 2 5-Aminolevulinate <=> Porphobilinogen + 2 H2O (R00036, EC 4.2.1.24). Catalysed by porphobilinogen synthase: hemB (QP973_001640).
(5) Porphobilinogen <=> Hydroxymethylbilane. 4 Porphobilinogen + H2O <=> Hydroxymethylbilane + 4 Ammonia (R00084, EC 2.5.1.61). Catalysed by hydroxymethylbilane synthase: hemC (QP973_001630).
(6) Hydroxymethylbilane <=> Uroporphyrinogen III. Reaction R03165.
(7) Uroporphyrinogen III <=> Coproporphyrinogen III. Uroporphyrinogen III <=> Coproporphyrinogen III + 4 CO2 (R03197, EC 4.1.1.37). Catalysed by uroporphyrinogen decarboxylase: hemE (QP973_001655).
(8) Coproporphyrinogen III <=> Protoporphyrinogen IX. Reaction R03220 or R06895.
(9) Protoporphyrinogen IX <=> Protoporphyrin. Reaction R03222 or R09489 or R12605.
(10) Protoporphyrin <=> Heme. Reaction R00310.

[Reaction sequence 30 (genes listed for only part of it)]
(1) IMP <=> Xanthosine 5'-phosphate. Reaction R01130.
(2) Xanthosine 5'-phosphate <=> GMP. ATP + Xanthosine 5'-phosphate + Ammonia <=> AMP + Diphosphate + GMP (R01230, EC 6.3.5.2). Catalysed by GMP synthase (glutamine-hydrolysing): guaA (QP973_002570). Alternatively: ATP + Xanthosine 5'-phosphate + L-Glutamine + H2O <=> AMP + Diphosphate + GMP + L-Glutamate (R01231, EC 6.3.5.2). Catalysed by GMP synthase (glutamine-hydrolysing): guaA.
(3) GMP <=> GDP. ATP + GMP <=> ADP + GDP (R00332, EC 2.7.4.8). Catalysed by guanylate kinase: gmk (QP973_006885).
(4) GDP <=> GTP. ATP + GDP <=> ADP + GTP (R00330, EC 2.7.4.6). Catalysed by nucleoside-diphosphate kinase: ndk.

[Reaction sequence 31 (genes listed for only part of it)]
(1) L-Aspartate <=> Iminoaspartate. Reaction R00481 or R07410 or R07407.
(2) Iminoaspartate <=> Quinolinate. Quinolinate + 2 H2O + Orthophosphate <=> Iminoaspartate + Glycerone phosphate (R04292, EC 2.5.1.72). Catalysed by quinolinate synthase: nadA (QP973_004535).
(3) Quinolinate <=> Nicotinate D-ribonucleotide. Nicotinate D-ribonucleotide + Diphosphate + CO2 <=> Quinolinate + 5-Phospho-alpha-D-ribose 1-diphosphate (R03348, EC 2.4.2.19). Catalysed by nicotinate-nucleotide pyrophosphorylase (carboxylating): nadC (QP973_004530).
(4) Nicotinate D-ribonucleotide <=> Deamino-NAD+. ATP + Nicotinate D-ribonucleotide <=> Diphosphate + Deamino-NAD+ (R03005, EC 2.7.7.18). Catalysed by nicotinate-nucleotide adenylyltransferase: nadD (QP973_009320).
(5) Deamino-NAD+ <=> NAD+. ATP + Deamino-NAD+ + Ammonia <=> AMP + Diphosphate + NAD+ (R00189, EC 6.3.1.5). Catalysed by NAD+ synthase: nadE (QP973_009970).

[Reaction sequence 32 (genes listed for only part of it)]
(1) UMP <=> UDP. ATP + UMP <=> ADP + UDP (R00158, EC 2.7.4.22). Catalysed by uridylate kinase: pyrH (QP973_007850).
(2) UDP <=> UTP. ATP + UDP <=> ADP + UTP (R00156, EC 2.7.4.6). Catalysed by nucleoside-diphosphate kinase: ndk.
(3) UTP <=> CTP. Reaction R00571 or R00573.
(4) CTP <=> CDP. ATP + CDP <=> ADP + CTP (R00570, EC 2.7.4.6). Catalysed by nucleoside-diphosphate kinase: ndk.

[Reaction sequence 33 (genes listed for only part of it)]
(1) Ammonia <=> L-Glutamine. Reaction R00253.
(2) L-Glutamine <=> Carbamoyl phosphate. 2 ATP + L-Glutamine + HCO3- + H2O <=> 2 ADP + Orthophosphate + L-Glutamate + Carbamoyl phosphate (R00575, EC 6.3.5.5). Catalysed by carbamoyl-phosphate synthase large subunit: carB (QP973_006900); carbamoyl-phosphate synthase small subunit: carA (QP973_006905).
(3) Carbamoyl phosphate <=> L-Citrulline. Carbamoyl phosphate + L-Ornithine <=> Orthophosphate + L-Citrulline (R01398, EC 2.1.3.3). Catalysed by ornithine carbamoyltransferase: argF (QP973_005995).
(4) L-Citrulline <=> N-(L-Arginino)succinate. Reaction R01954.
(5) N-(L-Arginino)succinate <=> L-Arginine. N-(L-Arginino)succinate <=> Fumarate + L-Arginine (R01086, EC 4.3.2.1). Catalysed by argininosuccinate lyase: argH (QP973_006010).
(6) L-Arginine <=> CO2 + Ammonia. Reaction R13308.

[Further reactions]
* Acetyl-CoA <=> Malonyl-CoA. ATP + Acetyl-CoA + HCO3- <=> ADP + Orthophosphate + Malonyl-CoA (R00742, EC 6.4.1.2). Catalysed by acetyl-CoA carboxylase, biotin carboxylase subunit: accC (QP973_008945); acetyl-CoA carboxylase biotin carboxyl carrier protein: accB (QP973_008950).
* 2-Oxoglutarate <=> L-Glutamate. L-Glutamate + NADP+ + H2O <=> 2-Oxoglutarate + Ammonia + NADPH + H+ (R00248, EC 1.4.1.4). Catalysed by glutamate dehydrogenase (NADP+): gdhA (QP973_008050).
* D-Erythrose 4-phosphate + Glycerone phosphate <=> Sedoheptulose 1,7-bisphosphate. Sedoheptulose 1,7-bisphosphate <=> Glycerone phosphate + D-Erythrose 4-phosphate (R01829, EC 4.1.2.13). Catalysed by fructose-bisphosphate aldolase, class II: fbaA.
* GTP <=> Formamidopyrimidine nucleoside triphosphate. GTP + H2O <=> Formamidopyrimidine nucleoside triphosphate (R00428, EC 3.5.4.16). Catalysed by GTP cyclohydrolase IA: folE (QP973_010635).
* Formamidopyrimidine nucleoside triphosphate <=> 2,5-Diaminopyrimidine nucleoside triphosphate. Formamidopyrimidine nucleoside triphosphate + H2O <=> 2,5-Diaminopyrimidine nucleoside triphosphate + Formate (R05046, EC 3.5.4.16). Catalysed by GTP cyclohydrolase IA: folE.
* 2,5-Diaminopyrimidine nucleoside triphosphate <=> 2,5-Diamino-6-(5'-triphosphoryl-3',4'-trihydroxy-2'-oxopentyl)-amino-4-oxopyrimidine (R05048, EC 3.5.4.16). Catalysed by GTP cyclohydrolase IA: folE.
* 2,5-Diamino-6-(5'-triphosphoryl-3',4'-trihydroxy-2'-oxopentyl)-amino-4-oxopyrimidine <=> 7,8-Dihydroneopterin 3'-triphosphate. 7,8-Dihydroneopterin 3'-triphosphate + H2O <=> 2,5-Diamino-6-(5'-triphosphoryl-3',4'-trihydroxy-2'-oxopentyl)-amino-4-oxopyrimidine (R04639, EC 3.5.4.16). Catalysed by GTP cyclohydrolase IA: folE.
* 6-(Hydroxymethyl)-7,8-dihydropterin <=> 6-Hydroxymethyl-7,8-dihydropterin diphosphate. ATP + 6-(Hydroxymethyl)-7,8-dihydropterin <=> AMP + 6-Hydroxymethyl-7,8-dihydropterin diphosphate (R03503, EC 2.7.6.3). Catalysed by 2-amino-4-hydroxy-6-hydroxymethyldihydropteridine diphosphokinase: folK (QP973_010620).
* 6-(Hydroxymethyl)-7,8-dihydropterin <=> Dihydropteroate. 6-(Hydroxymethyl)-7,8-dihydropterin + 4-Aminobenzoate <=> Dihydropteroate + H2O (R03066, EC 2.5.1.15). Catalysed by dihydropteroate synthase: folP (QP973_010630).
* 6-Hydroxymethyl-7,8-dihydropterin diphosphate <=> Dihydropteroate. 6-Hydroxymethyl-7,8-dihydropterin diphosphate + 4-Aminobenzoate <=> Diphosphate + Dihydropteroate (R03067, EC 2.5.1.15). Catalysed by dihydropteroate synthase: folP.
* L-Methionine <=> S-Adenosyl-L-methionine. Orthophosphate + Diphosphate + S-Adenosyl-L-methionine <=> ATP + L-Methionine + H2O (R00177, EC 2.5.1.6). Catalysed by S-adenosylmethionine synthetase: metK (QP973_006870).
* Uroporphyrinogen III <=> Precorrin 2. 2 S-Adenosyl-L-methionine + Uroporphyrinogen III <=> 2 S-Adenosyl-L-homocysteine + Precorrin 2 (R03194, EC 2.1.1.107). Catalysed by uroporphyrin-III C-methyltransferase: cobA (QP973_003265).
* Isochorismate <=> 2-Succinyl-5-enolpyruvyl-6-hydroxy-3-cyclohexene-1-carboxylate. Isochorismate + 2-Oxoglutarate <=> 2-Succinyl-5-enolpyruvyl-6-hydroxy-3-cyclohexene-1-carboxylate + CO2 (R08165, EC 2.2.1.9). Catalysed by 2-succinyl-5-enolpyruvyl-6-hydroxy-3-cyclohexene-1-carboxylate synthase: menD (QP973_001820).
* 2-Succinylbenzoate <=> 2-Succinylbenzoyl-CoA. ATP + 2-Succinylbenzoate + CoA <=> AMP + Diphosphate + 2-Succinylbenzoyl-CoA (R04030, EC 6.2.1.26). Catalysed by o-succinylbenzoate---CoA ligase: menE (QP973_001725).
* Glycine <=> L-Serine. 5,10-Methylenetetrahydrofolate + Glycine + H2O <=> Tetrahydrofolate + L-Serine (R00945, EC 2.1.2.1). Catalysed by glycine hydroxymethyltransferase: glyA (QP973_004655).
* alpha-D-Glucose 6-phosphate <=> beta-D-Glucose 6-phosphate (R02739, EC 5.3.1.9). Catalysed by glucose-6-phosphate isomerase: pgi.
* Guanosine <=> alpha-D-Ribose 1-phosphate. Guanosine + Orthophosphate <=> Guanine + alpha-D-Ribose 1-phosphate (R02147, EC 2.4.2.1). Catalysed by purine-nucleoside phosphorylase: deoD (QP973_001880).
* 2,5-Diamino-6-(5-phospho-D-ribosylamino)pyrimidin-4(3H)-one <=> 5-Amino-6-(5'-phosphoribosylamino)uracil. 2,5-Diamino-6-(5-phospho-D-ribosylamino)pyrimidin-4(3H)-one + H2O <=> 5-Amino-6-(5'-phosphoribosylamino)uracil + Ammonia (R03459, EC 3.5.4.26). Catalysed by diaminohydroxyphosphoribosylaminopyrimidine deaminase / 5-amino-6-(5-phosphoribosylamino)uracil reductase: ribD (QP973_006840).
* 5-Amino-6-(5'-phosphoribosylamino)uracil <=> 5-Amino-6-(5'-phospho-D-ribitylamino)uracil. 5-Amino-6-(5'-phospho-D-ribitylamino)uracil + NADP+ <=> 5-Amino-6-(5'-phosphoribosylamino)uracil + NADPH + H+ (R03458, EC 1.1.1.193). Catalysed by diaminohydroxyphosphoribosylaminopyrimidine deaminase / 5-amino-6-(5-phosphoribosylamino)uracil reductase: ribD.
* 5-Amino-6-(1-D-ribitylamino)uracil + L-3,4-Dihydroxybutan-2-one 4-phosphate <=> 6,7-Dimethyl-8-(D-ribityl)lumazine. 5-Amino-6-(1-D-ribitylamino)uracil + L-3,4-Dihydroxybutan-2-one 4-phosphate <=> 6,7-Dimethyl-8-(D-ribityl)lumazine + 2 H2O + Orthophosphate (R04457, EC 2.5.1.78). Catalysed by 6,7-dimethyl-8-ribityllumazine synthase: ribH (QP973_006825).
* Aminoimidazole ribotide <=> 4-Amino-2-methyl-5-(phosphooxymethyl)pyrimidine. Aminoimidazole ribotide + S-Adenosyl-L-methionine <=> 4-Amino-2-methyl-5-(phosphooxymethyl)pyrimidine + 5'-Deoxyadenosine + L-Methionine + Formate + CO (R03472, EC 4.1.99.17). Catalysed by phosphomethylpyrimidine synthase: thiC (QP973_006040).
* L-Homoserine <=> O-Phospho-L-homoserine. ATP + L-Homoserine <=> ADP + O-Phospho-L-homoserine (R01771, EC 2.7.1.39). Catalysed by homoserine kinase: thrB (QP973_005235).
* L-Homocysteine <=> L-Methionine. 5-Methyltetrahydropteroyltri-L-glutamate + L-Homocysteine <=> Tetrahydropteroyltri-L-glutamate + L-Methionine (R04405, EC 2.1.1.14). Catalysed by 5-methyltetrahydropteroyltriglutamate--homocysteine methyltransferase: metE (QP973_000180).
* Glycine <=> Iminoglycine. Glycine + Oxygen <=> Iminoglycine + Hydrogen peroxide (R07463, EC 1.4.3.19). Catalysed by glycine oxidase: thiO (QP973_006030).
* Oxaloacetate + Propanoyl-CoA <=> 2-Methylcitrate. 2-Methylcitrate + CoA <=> Propanoyl-CoA + Oxaloacetate + H2O (R00931, EC 2.3.3.5). Catalysed by 2-methylcitrate synthase: QP973_002850.
* 2-Methylcitrate <=> (Z)-But-2-ene-1,2,3-tricarboxylate. 2-Methylcitrate <=> (Z)-But-2-ene-1,2,3-tricarboxylate + H2O (R04424, EC 4.2.1.79). Catalysed by 2-methylcitrate dehydratase: prpD (QP973_002840).
* (Z)-But-2-ene-1,2,3-tricarboxylate <=> (2S,3R)-3-Hydroxybutane-1,2,3-tricarboxylate. (2S,3R)-3-Hydroxybutane-1,2,3-tricarboxylate <=> (Z)-But-2-ene-1,2,3-tricarboxylate + H2O (R04425, EC 4.2.1.99). Catalysed by aconitate hydratase A / 2-methylisocitrate dehydratase: can.
* (2S,3R)-3-Hydroxybutane-1,2,3-tricarboxylate <=> Succinate. (2S,3R)-3-Hydroxybutane-1,2,3-tricarboxylate <=> Pyruvate + Succinate (R00409, EC 4.1.3.30). Catalysed by methylisocitrate lyase: prpB (QP973_002845).
* L-Leucine <=> 4-Methyl-2-oxopentanoate. L-Leucine + 2-Oxoglutarate <=> 4-Methyl-2-oxopentanoate + L-Glutamate (R01090, EC 2.6.1.42). Catalysed by branched-chain amino acid aminotransferase: QP973_008520.
* Enzyme N6-(dihydrolipoyl)lysine <=> Enzyme N6-(lipoyl)lysine. Enzyme N6-(dihydrolipoyl)lysine + NAD+ <=> Enzyme N6-(lipoyl)lysine + NADH + H+ (R07618, EC 1.8.1.4). Catalysed by dihydrolipoyl dehydrogenase: lpdA.
* D-Mannose 6-phosphate <=> D-Mannose 1-phosphate (R01818, EC 5.4.2.8). Catalysed by phosphomannomutase: QP973_001865, QP973_003235.
* Pyruvate <=> L-Alanine. L-Alanine + 2-Oxoglutarate <=> Pyruvate + L-Glutamate (R00258, EC 2.6.1.2). Catalysed by alanine-synthesizing transaminase: QP973_011145.
* Indoleglycerol phosphate <=> Indole. Indoleglycerol phosphate <=> Indole + D-Glyceraldehyde 3-phosphate (R02340, EC 4.2.1.20). Catalysed by tryptophan synthase alpha chain: trpA.
* 3-Methyl-2-oxobutanoic acid <=> 2-Dehydropantoate. 5,10-Methylenetetrahydrofolate + 3-Methyl-2-oxobutanoic acid + H2O <=> Tetrahydrofolate + 2-Dehydropantoate (R01226, EC 2.1.2.11). Catalysed by 3-methyl-2-oxobutanoate hydroxymethyltransferase: panB (QP973_009430).
* 2-Dehydro-3-deoxy-D-arabino-heptonate 7-phosphate <=> 3-Dehydroquinate. 2-Dehydro-3-deoxy-D-arabino-heptonate 7-phosphate <=> 3-Dehydroquinate + Orthophosphate (R03083, EC 4.2.3.4). Catalysed by 3-dehydroquinate synthase: aroB (QP973_007030).
* 3-Dehydroquinate <=> 3-Dehydroshikimate. 3-Dehydroquinate <=> 3-Dehydroshikimate + H2O (R03084, EC 4.2.1.10). Catalysed by 3-dehydroquinate dehydratase II: aroQ (QP973_007025).
* Shikimate 3-phosphate <=> 5-O-(1-Carboxyvinyl)-3-phosphoshikimate. Phosphoenolpyruvate + Shikimate 3-phosphate <=> Orthophosphate + 5-O-(1-Carboxyvinyl)-3-phosphoshikimate (R03460, EC 2.5.1.19). Catalysed by 3-phosphoshikimate 1-carboxyvinyltransferase: aroA (QP973_003345).
* 5-O-(1-Carboxyvinyl)-3-phosphoshikimate <=> Chorismate. 5-O-(1-Carboxyvinyl)-3-phosphoshikimate <=> Chorismate + Orthophosphate (R01714, EC 4.2.3.5). Catalysed by chorismate synthase: aroC (QP973_007040).
* D-Glucose 1-phosphate <=> UDP-glucose. UTP + D-Glucose 1-phosphate <=> Diphosphate + UDP-glucose (R00289, EC 2.7.7.9). Catalysed by UTP--glucose-1-phosphate uridylyltransferase: QP973_004050.
* 2-Oxo-3-hydroxy-4-phosphobutanoate <=> O-Phospho-4-hydroxy-L-threonine. O-Phospho-4-hydroxy-L-threonine + 2-Oxoglutarate <=> 2-Oxo-3-hydroxy-4-phosphobutanoate + L-Glutamate (R05085, EC 2.6.1.52). Catalysed by phosphoserine aminotransferase: serC.
* Adenosine <=> Inosine. Adenosine + H2O <=> Inosine + Ammonia (R01560, EC 3.5.4.4). Catalysed by adenosine deaminase: QP973_002785.
* Inosine <=> Hypoxanthine. Inosine + Orthophosphate <=> Hypoxanthine + alpha-D-Ribose 1-phosphate (R01863, EC 2.4.2.1). Catalysed by purine-nucleoside phosphorylase: deoD.
* Thiamin monophosphate <=> Thiamine. Thiamin monophosphate + H2O <=> Thiamine + Orthophosphate (R02135, EC 3.1.3.100). Catalysed by ribosome biogenesis GTPase / thiamine phosphate phosphatase: rsgA (QP973_003340).
* Carbamoyl phosphate <=> N-Carbamoyl-L-aspartate. Carbamoyl phosphate + L-Aspartate <=> Orthophosphate + N-Carbamoyl-L-aspartate (R01397, EC 2.1.3.2). Catalysed by aspartate carbamoyltransferase catalytic subunit: QP973_006915.
* Orotate + 5-Phospho-alpha-D-ribose 1-diphosphate <=> Orotidine 5'-phosphate. Orotidine 5'-phosphate + Diphosphate <=> Orotate + 5-Phospho-alpha-D-ribose 1-diphosphate (R01870, EC 2.4.2.10). Catalysed by orotate phosphoribosyltransferase: pyrE (QP973_010940).
* Orotidine 5'-phosphate <=> UMP. Orotidine 5'-phosphate <=> UMP + CO2 (R00965, EC 4.1.1.23). Catalysed by orotidine-5'-phosphate decarboxylase: pyrF (QP973_006895).
* 7,8-Diaminononanoate <=> Dethiobiotin. ATP + 7,8-Diaminononanoate + CO2 <=> ADP + Orthophosphate + Dethiobiotin (R03182, EC 6.3.3.3). Catalysed by dethiobiotin synthetase: bioD (QP973_009810).
* Dethiobiotin <=> Biotin. Dethiobiotin + Sulfur donor + 2 S-Adenosyl-L-methionine + 2 e- + 2 H+ <=> Biotin + 2 L-Methionine + 2 5'-Deoxyadenosine (R01078, EC 2.8.1.6). Catalysed by biotin synthase: bioB (QP973_000415).
* L-Threonine <=> 2-Oxobutanoate. L-Threonine <=> 2-Oxobutanoate + Ammonia (R00996, EC 4.3.1.19). Catalysed by threonine dehydratase: ilvA (QP973_008190).
* Meromycolic acid <=> Meromycoloyl-[acp Pks13]. ATP + Meromycolic acid + Acyl-carrier protein <=> AMP + Diphosphate + Meromycoloyl-[acp Pks13] (R13274, EC 6.2.1.-). Catalysed by fatty acyl-AMP ligase FadD32: QP973_011440.

This pathway is Metabolic pathways - Corynebacterium rhinophilum.
KEGG pathway crhn01100
